One subsystem of AGORA2 Clostridiaceae nov ERR2221331, a genome-scale metabolic model of Clostridiaceae nov ERR2221331, version 2.01: 3 reactions and 5 genes.

1. 2-Oxobutanoate formate lyase, EC 2.3.1.54
   2-Oxobutanoate + CoA -> Formate + Propanoyl-CoA  (cytosol)
   Genes: ERR2221331.contigs.RAST.CDS.4105 or ERR2221331.contigs.RAST.CDS.3374 or ERR2221331.contigs.RAST.CDS.286

2. Phosphate acetyltransferase, EC 2.3.1.8
   phosphate + Propanoyl-CoA -> CoA + Propanoyl phosphate  (cytosol)
   Genes: ERR2221331.contigs.RAST.CDS.936

3. Propionate kinase, EC 2.7.2.1
   ADP + Propanoyl phosphate <-> ATP + Propionate  (cytosol)
   Genes: ERR2221331.contigs.RAST.CDS.937

Subsystem: Propanoate metabolism